Nicotinate and nicotinamide metabolism in Bordetella parapertussis Bpp5
Subsystem of KBase model GCF_000317935.1, a genome-scale metabolic model of Bordetella parapertussis Bpp5. It holds 12 reactions and 11 genes.
The model file names no subsystems; reactions are grouped by the subsystem or pathway that their identifiers have in BiGG, VMH, KEGG or MetaCyc, so a group may be only a fragment of its pathway.

1. N-Ribosylnicotinamide:orthophosphate ribosyltransferase (rxn01646_c0), EC 2.4.2.1
   Phosphate + N-Ribosylnicotinamide ⇌ H+ + Nicotinamide + Ribose 1-phosphate  (cytosol)
   Genes: BN117_4260
   KEGG R02294

2. Nicotinamide amidohydrolase (rxn00938_c0), EC 3.5.1.19, 3.5.1.4
   H2O + Nicotinamide → NH3 + Niacin  (cytosol)
   Genes: BN117_1839 and BN117_0674
   KEGG R01268

3. Nicotinate D-ribonucleoside:orthophosphate ribosyltransferase (rxn01647_c0), EC 2.4.2.1
   Phosphate + Nicotinate D-ribonucleoside ⇌ H+ + Niacin + Ribose 1-phosphate  (cytosol)
   Genes: BN117_4260
   KEGG R02295

4. Nicotinate D-ribonucleotide:diphosphate phosphoribosyltransferase (rxn01265_c0), EC 2.4.2.11
   PPi + Nicotinate ribonucleotide ⇌ PRPP + Niacin  (cytosol)
   Genes: BN117_3293
   KEGG R01724

5. Nicotinate-nucleotide:pyrophosphate phosphoribosyltransferase (carboxylating) (rxn02402_c0), EC 2.4.2.19
   H+ + PRPP + Quinolinate → CO2 + PPi + Nicotinate ribonucleotide  (cytosol)
   Genes: BN117_3894
   KEGG R03348

6. ATP:nicotinamide-nucleotide adenylyltransferase (rxn02155_c0), EC 2.7.7.1, 2.7.7.18
   ATP + Nicotinate ribonucleotide ⇌ PPi + Deamido-NAD  (cytosol)
   Genes: BN117_1745
   KEGG R03005

7. Deamido-NAD+:L-glutamine amido-ligase (AMP-forming) (rxn00190_c0), EC 6.3.5.1
   H2O + ATP + L-Glutamine + Deamido-NAD → NAD + PPi + AMP + L-Glutamate + 2 H+  (cytosol)
   Genes: BN117_2367
   KEGG R00257

8. deamido-NAD+:ammonia ligase (AMP-forming) (rxn00138_c0), EC 6.3.1.5, 6.3.5.1
   ATP + NH3 + Deamido-NAD → NAD + PPi + AMP + 2 H+  (cytosol)
   Genes: BN117_2367
   KEGG R00189

9. NADPH:NAD+ oxidoreductase (B-specific) (rxn00083_c0), EC 1.6.1.1, 1.6.1.2, 1.6.1.3
   NAD + NADPH ⇌ NADH + NADP  (cytosol)
   Genes: (BN117_1825 and BN117_1824) or BN117_1823
   KEGG R00112

10. ATP:NAD+ 2'-phosphotransferase (rxn00077_c0), EC 2.7.1.23
   ATP + NAD ⇌ NADP + ADP + H+  (cytosol)
   Genes: BN117_1174
   KEGG R00104

11. L-aspartate:NADP+ oxidoreductase (deaminating) (rxn05117_c0), EC 1.4.1.21
   NADP + L-Aspartate → NADPH + 2 H+ + Iminoaspartate  (cytosol)
   KEGG R07407

12. glycerone phosphate:iminosuccinate alkyltransferase (cyclizing) (rxn02988_c0), EC 2.5.1.72
   Glycerone-phosphate + Iminoaspartate → 2 H2O + Phosphate + Quinolinate  (cytosol)
   KEGG R04292